One subsystem of Path2Models BMID000000140862, a genome-scale metabolic model of Helicobacter pylori (strain B38): 2 reactions and 5 genes.
The model assigns no subsystems; reactions are grouped by the KEGG pathway of their KEGG reaction, so a group may be only a fragment of its pathway. Arrows are two-way because the pipeline did not curate directions.

1. D-Ribulose-5-phosphate 3-epimerase, EC 5.1.3.1
   D-xylulose 5-phosphate(2-) <-> D-ribulose 5-phosphate(2-)  (intracellular)
   Genes: HELPY_1536 or MetaCyc_GJAG_113_MONOMER or MetaCyc_GJAG_1516_MONOMER

2. UTP:alpha-D-glucose-1-phosphate uridylyltransferase, EC 2.7.7.9
   H(+) + diphosphate(3-) + UDP-D-glucose(2-) <-> H(+) + UTP (3-) + alpha-D-glucose 1-phosphate(2-)  (intracellular)
   Genes: HELPY_0725 or MetaCyc_GJAG_712_MONOMER

Genes: HELPY_1536, MetaCyc_GJAG_113_MONOMER, MetaCyc_GJAG_1516_MONOMER, HELPY_0725, MetaCyc_GJAG_712_MONOMER

Subsystem: Pentose and glucuronate interconversions